Biosynthesis of cofactors - Vibrio campbellii ATCC BAA-1116 (part 1 of 2)
KEGG pathway vha01240
Organism: Vibrio campbellii ATCC BAA-1116 (Prokaryotes > Bacteria > other Gammaproteobacteria > Vibrio)
The steps and any description are KEGG's general ones. This genome's genes are matched to them by orthology.
Class: Pathway map

Heme biosynthesis, plants and bacteria, glutamate => heme (module M00121, complete in this genome):
Step 1: L-Glutamate => L-Glutamyl-tRNA(Glu). tRNA(Glu) + L-Glutamate + ATP <=> L-Glutamyl-tRNA(Glu) + Diphosphate + AMP (R05578, EC 6.1.1.17). Catalysed by glutamyl-tRNA synthetase: VIBHAR_01271.
Step 2: L-Glutamyl-tRNA(Glu) => (S)-4-Amino-5-oxopentanoate. L-Glutamyl-tRNA(Glu) + NADPH + H+ <=> (S)-4-Amino-5-oxopentanoate + tRNA(Glu) + NADP+ (R04109, EC 1.2.1.70). Catalysed by glutamyl-tRNA reductase: VIBHAR_01249.
Step 3: (S)-4-Amino-5-oxopentanoate => 5-Aminolevulinate. 5-Aminolevulinate <=> (S)-4-Amino-5-oxopentanoate (R02272, EC 5.4.3.8). Catalysed by glutamate-1-semialdehyde 2,1-aminomutase: VIBHAR_03417.
Step 4: 5-Aminolevulinate => Porphobilinogen. 2 5-Aminolevulinate <=> Porphobilinogen + 2 H2O (R00036, EC 4.2.1.24). Catalysed by porphobilinogen synthase: VIBHAR_00570.
Step 5: Porphobilinogen => Hydroxymethylbilane. 4 Porphobilinogen + H2O <=> Hydroxymethylbilane + 4 Ammonia (R00084, EC 2.5.1.61). Catalysed by hydroxymethylbilane synthase: VIBHAR_00314.
Step 6: Hydroxymethylbilane => Uroporphyrinogen III. Hydroxymethylbilane <=> Uroporphyrinogen III + H2O (R03165, EC 4.2.1.75). Catalysed by uroporphyrinogen-III synthase: VIBHAR_00315.
Step 7: Uroporphyrinogen III => Coproporphyrinogen III. Uroporphyrinogen III <=> Coproporphyrinogen III + 4 CO2 (R03197, EC 4.1.1.37). Catalysed by uroporphyrinogen decarboxylase: VIBHAR_00219.
Step 8: Coproporphyrinogen III => Protoporphyrinogen IX. Coproporphyrinogen III + Oxygen <=> Protoporphyrinogen IX + 2 CO2 + 2 H2O (R03220, EC 1.3.3.3). Catalysed by coproporphyrinogen III oxidase: VIBHAR_00383. Alternatively: Coproporphyrinogen III + 2 S-Adenosyl-L-methionine <=> Protoporphyrinogen IX + 2 CO2 + 2 L-Methionine + 2 5'-Deoxyadenosine (R06895, EC 1.3.98.3). Catalysed by oxygen-independent coproporphyrinogen III oxidase: VIBHAR_00581.
Step 9: Protoporphyrinogen IX => Protoporphyrin. Protoporphyrinogen IX + 3 Quinone <=> Protoporphyrin + 3 Hydroquinone (R09489, EC 1.3.5.3). Catalysed by menaquinone-dependent protoporphyrinogen oxidase: VIBHAR_00463.
Step 10: Protoporphyrin => Heme. Protoporphyrin + Fe2+ <=> Heme + 2 H+ (R00310, EC 4.98.1.1). Catalysed by protoporphyrin/coproporphyrin ferrochelatase: VIBHAR_01329.

Cobalamin biosynthesis, cobyrinate a,c-diamide => cobalamin (module M00122, complete in this genome):
Step 1: Cob(II)yrinate a,c diamide => Adenosyl cobyrinate a,c diamide. 2 ATP + 2 Cob(II)yrinate a,c diamide + [Reduced NADPH---hemoprotein reductase] <=> 2 Triphosphate + 2 Adenosyl cobyrinate a,c diamide + [Oxidized NADPH---hemoprotein reductase] (R12184, EC 2.5.1.17). Catalysed by cob(I)alamin adenosyltransferase: VIBHAR_02922.
Step 2: Adenosyl cobyrinate a,c diamide => Adenosyl cobyrinate hexaamide. Adenosyl cobyrinate a,c diamide + 4 L-Glutamine + 4 ATP + 4 H2O <=> Adenosyl cobyrinate hexaamide + 4 L-Glutamate + 4 Orthophosphate + 4 ADP (R05225, EC 6.3.5.10). Catalysed by adenosylcobyric acid synthase: VIBHAR_05724.
Step 3: Adenosyl cobyrinate hexaamide => Adenosyl cobinamide. ATP + Adenosyl cobyrinate hexaamide + (R)-1-Aminopropan-2-ol <=> ADP + Orthophosphate + Adenosyl cobinamide (R07302, EC 6.3.1.10). Catalysed by adenosylcobinamide-phosphate synthase: VIBHAR_00922.
Step 4: Adenosyl cobinamide => Adenosyl cobinamide phosphate. Adenosyl cobinamide + ATP <=> Adenosyl cobinamide phosphate + ADP (R05221, EC 2.7.1.156). Catalysed by adenosylcobinamide kinase / adenosylcobinamide-phosphate guanylyltransferase: VIBHAR_02128. Alternatively: Adenosyl cobinamide + GTP <=> Adenosyl cobinamide phosphate + GDP (R06558, EC 2.7.1.156). Catalysed by adenosylcobinamide kinase / adenosylcobinamide-phosphate guanylyltransferase: VIBHAR_02128.
Alternative to steps 3-4: Adenosyl cobyrinate hexaamide => Adenosyl cobinamide phosphate. Adenosyl cobyrinate hexaamide + D-1-Aminopropan-2-ol O-phosphate + ATP <=> Adenosyl cobinamide phosphate + ADP + Orthophosphate (R06529, EC 6.3.1.10). Catalysed by adenosylcobinamide-phosphate synthase: VIBHAR_00922.
Step 5: Adenosyl cobinamide phosphate => Adenosine-GDP-cobinamide. Adenosyl cobinamide phosphate + GTP <=> Adenosine-GDP-cobinamide + Diphosphate (R05222, EC 2.7.7.62). Catalysed by adenosylcobinamide kinase / adenosylcobinamide-phosphate guanylyltransferase: VIBHAR_02128.
Step 6: New starting compound: Dimethylbenzimidazole => N1-(5-Phospho-alpha-D-ribosyl)-5,6-dimethylbenzimidazole. Nicotinate D-ribonucleotide + Dimethylbenzimidazole <=> Nicotinate + N1-(5-Phospho-alpha-D-ribosyl)-5,6-dimethylbenzimidazole + H+ (R04148, EC 2.4.2.21). Catalysed by nicotinate-nucleotide--dimethylbenzimidazole phosphoribosyltransferase: VIBHAR_02126.
Step 7: N1-(5-Phospho-alpha-D-ribosyl)-5,6-dimethylbenzimidazole => alpha-Ribazole. N1-(5-Phospho-alpha-D-ribosyl)-5,6-dimethylbenzimidazole + H2O <=> alpha-Ribazole + Orthophosphate (R04594, EC 3.1.3.73). Catalysed by alpha-ribazole phosphatase: VIBHAR_02129.
Step 8: Adenosine-GDP-cobinamide + alpha-Ribazole => Cobamide coenzyme. Cobamide coenzyme + GMP <=> Adenosine-GDP-cobinamide + alpha-Ribazole (R05223, EC 2.7.8.26). Catalysed by adenosylcobinamide-GDP ribazoletransferase: VIBHAR_02127.

Riboflavin biosynthesis, plants and bacteria, GTP => riboflavin/FMN/FAD (module M00125, complete in this genome):
Step 1: GTP => 2,5-Diamino-6-(5-phospho-D-ribosylamino)pyrimidin-4(3H)-one. GTP + 4 H2O <=> Formate + 2,5-Diamino-6-(5-phospho-D-ribosylamino)pyrimidin-4(3H)-one + 2 Orthophosphate (R00425, EC 3.5.4.25). Catalysed by GTP cyclohydrolase II: VIBHAR_02717, VIBHAR_07040; 3,4-dihydroxy 2-butanone 4-phosphate synthase / GTP cyclohydrolase II: VIBHAR_01168.
Step 2: 2,5-Diamino-6-(5-phospho-D-ribosylamino)pyrimidin-4(3H)-one => 5-Amino-6-(5'-phosphoribosylamino)uracil. 2,5-Diamino-6-(5-phospho-D-ribosylamino)pyrimidin-4(3H)-one + H2O <=> 5-Amino-6-(5'-phosphoribosylamino)uracil + Ammonia (R03459, EC 3.5.4.26). Catalysed by diaminohydroxyphosphoribosylaminopyrimidine deaminase / 5-amino-6-(5-phosphoribosylamino)uracil reductase: VIBHAR_01166.
Step 3: 5-Amino-6-(5'-phosphoribosylamino)uracil => 5-Amino-6-(5'-phospho-D-ribitylamino)uracil. 5-Amino-6-(5'-phospho-D-ribitylamino)uracil + NADP+ <=> 5-Amino-6-(5'-phosphoribosylamino)uracil + NADPH + H+ (R03458, EC 1.1.1.193). Catalysed by diaminohydroxyphosphoribosylaminopyrimidine deaminase / 5-amino-6-(5-phosphoribosylamino)uracil reductase: VIBHAR_01166.
Step 4: 5-Amino-6-(5'-phospho-D-ribitylamino)uracil => 5-Amino-6-(1-D-ribitylamino)uracil. 5-Amino-6-(5'-phospho-D-ribitylamino)uracil + H2O <=> 5-Amino-6-(1-D-ribitylamino)uracil + Orthophosphate (R07280, EC 3.1.3.104). Catalysed by FMN hydrolase / 5-amino-6-(5-phospho-D-ribitylamino)uracil phosphatase: VIBHAR_00306.
Step 5: New starting compound: D-Ribulose 5-phosphate => L-3,4-Dihydroxybutan-2-one 4-phosphate. D-Ribulose 5-phosphate <=> L-3,4-Dihydroxybutan-2-one 4-phosphate + Formate (R07281, EC 4.1.99.12). Catalysed by 3,4-dihydroxy 2-butanone 4-phosphate synthase: VIBHAR_05311, VIBHAR_06238; 3,4-dihydroxy 2-butanone 4-phosphate synthase / GTP cyclohydrolase II: VIBHAR_01168.
Step 6: 5-Amino-6-(1-D-ribitylamino)uracil + L-3,4-Dihydroxybutan-2-one 4-phosphate => 6,7-Dimethyl-8-(D-ribityl)lumazine. 5-Amino-6-(1-D-ribitylamino)uracil + L-3,4-Dihydroxybutan-2-one 4-phosphate <=> 6,7-Dimethyl-8-(D-ribityl)lumazine + 2 H2O + Orthophosphate (R04457, EC 2.5.1.78). Catalysed by 6,7-dimethyl-8-ribityllumazine synthase: VIBHAR_01169.
Step 7: 6,7-Dimethyl-8-(D-ribityl)lumazine => Riboflavin. 2 6,7-Dimethyl-8-(D-ribityl)lumazine <=> Riboflavin + 5-Amino-6-(1-D-ribitylamino)uracil (R00066, EC 2.5.1.9). Catalysed by riboflavin synthase: VIBHAR_01167, VIBHAR_02237.
Step 8: Riboflavin => FMN. ATP + Riboflavin <=> ADP + FMN (R00549, EC 2.7.1.26). Catalysed by riboflavin kinase / FMN adenylyltransferase: VIBHAR_00979.
Step 9: FMN => FAD. ATP + FMN <=> Diphosphate + FAD (R00161, EC 2.7.7.2). Catalysed by riboflavin kinase / FMN adenylyltransferase: VIBHAR_00979.

Menaquinone biosynthesis, chorismate (+ polyprenyl-PP) => menaquinol (module M00116, complete in this genome):
Step 1: Chorismate <=> Isochorismate (R01717, EC 5.4.4.2). Catalysed by menaquinone-specific isochorismate synthase: VIBHAR_01428.
Step 2: Isochorismate => 2-Succinyl-5-enolpyruvyl-6-hydroxy-3-cyclohexene-1-carboxylate. Isochorismate + 2-Oxoglutarate <=> 2-Succinyl-5-enolpyruvyl-6-hydroxy-3-cyclohexene-1-carboxylate + CO2 (R08165, EC 2.2.1.9). Catalysed by 2-succinyl-5-enolpyruvyl-6-hydroxy-3-cyclohexene-1-carboxylate synthase: VIBHAR_01429.
Step 3: 2-Succinyl-5-enolpyruvyl-6-hydroxy-3-cyclohexene-1-carboxylate => (1R,6R)-6-Hydroxy-2-succinylcyclohexa-2,4-diene-1-carboxylate. 2-Succinyl-5-enolpyruvyl-6-hydroxy-3-cyclohexene-1-carboxylate <=> (1R,6R)-6-Hydroxy-2-succinylcyclohexa-2,4-diene-1-carboxylate + Pyruvate (R08166, EC 4.2.99.20). Catalysed by 2-succinyl-6-hydroxy-2,4-cyclohexadiene-1-carboxylate synthase: VIBHAR_01430.
Step 4: (1R,6R)-6-Hydroxy-2-succinylcyclohexa-2,4-diene-1-carboxylate => 2-Succinylbenzoate. 2-Succinylbenzoate + H2O <=> (1R,6R)-6-Hydroxy-2-succinylcyclohexa-2,4-diene-1-carboxylate (R04031, EC 4.2.1.113). Catalysed by o-succinylbenzoate synthase: VIBHAR_01432.
Step 5: 2-Succinylbenzoate => 2-Succinylbenzoyl-CoA. ATP + 2-Succinylbenzoate + CoA <=> AMP + Diphosphate + 2-Succinylbenzoyl-CoA (R04030, EC 6.2.1.26). Catalysed by o-succinylbenzoate---CoA ligase: VIBHAR_01433.
Step 6: 2-Succinylbenzoyl-CoA => 1,4-Dihydroxy-2-naphthoyl-CoA. 2-Succinylbenzoyl-CoA <=> 1,4-Dihydroxy-2-naphthoyl-CoA + H2O (R07263, EC 4.1.3.36). Catalysed by naphthoate synthase: VIBHAR_01431.
Step 7: 1,4-Dihydroxy-2-naphthoyl-CoA => 1,4-Dihydroxy-2-naphthoate. 1,4-Dihydroxy-2-naphthoyl-CoA + H2O <=> 1,4-Dihydroxy-2-naphthoate + CoA (R07262, EC 3.1.2.28). Catalysed by 1,4-dihydroxy-2-naphthoyl-CoA hydrolase: VIBHAR_05814.
Step 8: 1,4-Dihydroxy-2-naphthoate + all-trans-Polyprenyl diphosphate => Demethylmenaquinol. all-trans-Polyprenyl diphosphate + 1,4-Dihydroxy-2-naphthoate <=> Demethylmenaquinol + Diphosphate + CO2 (R10757, EC 2.5.1.74). Catalysed by 1,4-dihydroxy-2-naphthoate polyprenyltransferase: VIBHAR_00722.
Step 9: Demethylmenaquinol => Menaquinol. Demethylmenaquinol + S-Adenosyl-L-methionine <=> Menaquinol + S-Adenosyl-L-homocysteine (R09736, EC 2.1.1.163). Catalysed by demethylmenaquinone methyltransferase / 2-methoxy-6-polyprenyl-1,4-benzoquinol methylase: VIBHAR_00562.

Ubiquinone biosynthesis, prokaryotes, chorismate (+ polyprenyl-PP) => ubiquinol (module M00117, complete in this genome):
Step 1: Chorismate <=> 4-Hydroxybenzoate. 4-Hydroxybenzoate + Pyruvate <=> Chorismate (R01302, EC 4.1.3.40). Catalysed by chorismate lyase: VIBHAR_00273.
Step 2: 4-Hydroxybenzoate + all-trans-Polyprenyl diphosphate => 4-Hydroxy-3-polyprenylbenzoate. all-trans-Polyprenyl diphosphate + 4-Hydroxybenzoate <=> 4-Hydroxy-3-polyprenylbenzoate + Diphosphate (R05000, EC 2.5.1.39). Catalysed by 4-hydroxybenzoate polyprenyltransferase: VIBHAR_00272.
Step 3: 4-Hydroxy-3-polyprenylbenzoate => 2-Polyprenylphenol. 2-Polyprenylphenol + CO2 <=> 4-Hydroxy-3-polyprenylbenzoate (R04985, EC 4.1.1.98). Catalysed by 4-hydroxy-3-polyprenylbenzoate decarboxylase: VIBHAR_00334; flavin prenyltransferase: VIBHAR_00787.
Step 4: 2-Polyprenylphenol => 2-Polyprenyl-6-hydroxyphenol. 2-Polyprenylphenol + NADPH + H+ + Oxygen <=> 2-Polyprenyl-6-hydroxyphenol + NADP+ + H2O (R08768, EC 1.14.13.240). Catalysed by 2-polyprenylphenol 6-hydroxylase: VIBHAR_03549.
Step 5: 2-Polyprenyl-6-hydroxyphenol => 2-Polyprenyl-6-methoxyphenol. 2-Polyprenyl-6-hydroxyphenol + S-Adenosyl-L-methionine <=> 2-Polyprenyl-6-methoxyphenol + S-Adenosyl-L-homocysteine (R08769, EC 2.1.1.222). Catalysed by 2-polyprenyl-6-hydroxyphenyl methylase / 3-demethylubiquinone-9 3-methyltransferase: VIBHAR_02731.
Step 6: 2-Polyprenyl-6-methoxyphenol => 2-Methoxy-6-all-trans-polyprenyl-1,4-benzoquinol. 2-Polyprenyl-6-methoxyphenol + Oxygen <=> 2-Methoxy-6-all-trans-polyprenyl-1,4-benzoquinol + H2O (R12658, EC 1.14.13.-). Catalysed by 2-octaprenyl-6-methoxyphenol hydroxylase: VIBHAR_03550.
Step 7: 2-Methoxy-6-all-trans-polyprenyl-1,4-benzoquinol => 5-Methoxy-2-methyl-3-(all-trans-polyprenyl)benzene-1,4-diol. S-Adenosyl-L-methionine + 2-Methoxy-6-all-trans-polyprenyl-1,4-benzoquinol <=> S-Adenosyl-L-homocysteine + 5-Methoxy-2-methyl-3-(all-trans-polyprenyl)benzene-1,4-diol (R09737, EC 2.1.1.201). Catalysed by demethylmenaquinone methyltransferase / 2-methoxy-6-polyprenyl-1,4-benzoquinol methylase: VIBHAR_00562.
Step 8: 5-Methoxy-2-methyl-3-(all-trans-polyprenyl)benzene-1,4-diol => 3-Demethylubiquinol. 5-Methoxy-2-methyl-3-(all-trans-polyprenyl)benzene-1,4-diol + Reduced acceptor + Oxygen <=> 3-Demethylubiquinol + Acceptor + H2O (R12067, EC 1.14.99.60). Catalysed by 3-demethoxyubiquinol 3-hydroxylase: VIBHAR_01232.
Step 9: 3-Demethylubiquinol => Ubiquinol. S-Adenosyl-L-methionine + 3-Demethylubiquinol <=> S-Adenosyl-L-homocysteine + Ubiquinol (R12657, EC 2.1.1.64). Catalysed by 2-polyprenyl-6-hydroxyphenyl methylase / 3-demethylubiquinone-9 3-methyltransferase: VIBHAR_02731.

Tetrahydrofolate biosynthesis, GTP => THF (module M00126, complete in this genome):
Step 1: GTP => Formamidopyrimidine nucleoside triphosphate. GTP + H2O <=> Formamidopyrimidine nucleoside triphosphate (R00428, EC 3.5.4.16). Catalysed by GTP cyclohydrolase IA: VIBHAR_06235.
Step 2: Formamidopyrimidine nucleoside triphosphate => 2,5-Diaminopyrimidine nucleoside triphosphate. Formamidopyrimidine nucleoside triphosphate + H2O <=> 2,5-Diaminopyrimidine nucleoside triphosphate + Formate (R05046, EC 3.5.4.16). Catalysed by GTP cyclohydrolase IA: VIBHAR_06235.
Step 3: 2,5-Diaminopyrimidine nucleoside triphosphate <=> 2,5-Diamino-6-(5'-triphosphoryl-3',4'-trihydroxy-2'-oxopentyl)-amino-4-oxopyrimidine (R05048, EC 3.5.4.16). Catalysed by GTP cyclohydrolase IA: VIBHAR_06235.
Step 4: 2,5-Diamino-6-(5'-triphosphoryl-3',4'-trihydroxy-2'-oxopentyl)-amino-4-oxopyrimidine => 7,8-Dihydroneopterin 3'-triphosphate. 7,8-Dihydroneopterin 3'-triphosphate + H2O <=> 2,5-Diamino-6-(5'-triphosphoryl-3',4'-trihydroxy-2'-oxopentyl)-amino-4-oxopyrimidine (R04639, EC 3.5.4.16). Catalysed by GTP cyclohydrolase IA: VIBHAR_06235.
Step 5: 7,8-Dihydroneopterin 3'-triphosphate => Dihydroneopterin phosphate. 7,8-Dihydroneopterin 3'-triphosphate + H2O <=> Dihydroneopterin phosphate + Diphosphate (R04638, EC 3.6.1.67). Catalysed by dihydroneopterin triphosphate diphosphatase: VIBHAR_05631.
Step 6: Dihydroneopterin phosphate => 7,8-Dihydroneopterin. Reaction R04621. No gene is listed for this step.
Alternative to steps 5-6: 7,8-Dihydroneopterin 3'-triphosphate => 7,8-Dihydroneopterin. 7,8-Dihydroneopterin 3'-triphosphate + 3 H2O <=> 7,8-Dihydroneopterin + 3 Orthophosphate (R04620, EC 3.1.3.1). Catalysed by alkaline phosphatase: VIBHAR_03057; alkaline phosphatase D: VIBHAR_02038.
Step 7: 7,8-Dihydroneopterin => 6-(Hydroxymethyl)-7,8-dihydropterin. 7,8-Dihydroneopterin <=> Glycolaldehyde + 6-(Hydroxymethyl)-7,8-dihydropterin (R03504, EC 4.1.2.25). Catalysed by 7,8-dihydroneopterin aldolase/epimerase/oxygenase: VIBHAR_00855.
Step 8: 6-(Hydroxymethyl)-7,8-dihydropterin => 6-Hydroxymethyl-7,8-dihydropterin diphosphate. ATP + 6-(Hydroxymethyl)-7,8-dihydropterin <=> AMP + 6-Hydroxymethyl-7,8-dihydropterin diphosphate (R03503, EC 2.7.6.3). Catalysed by 2-amino-4-hydroxy-6-hydroxymethyldihydropteridine diphosphokinase: VIBHAR_00856, VIBHAR_03449.
Step 9: From the product of step 7: 6-(Hydroxymethyl)-7,8-dihydropterin => Dihydropteroate. 6-(Hydroxymethyl)-7,8-dihydropterin + 4-Aminobenzoate <=> Dihydropteroate + H2O (R03066, EC 2.5.1.15). Catalysed by dihydropteroate synthase: VIBHAR_03403.
Step 10: From the product of step 8: 6-Hydroxymethyl-7,8-dihydropterin diphosphate => Dihydropteroate. 6-Hydroxymethyl-7,8-dihydropterin diphosphate + 4-Aminobenzoate <=> Diphosphate + Dihydropteroate (R03067, EC 2.5.1.15). Catalysed by dihydropteroate synthase: VIBHAR_03403.
Step 11: Dihydropteroate => Dihydrofolate. ATP + Dihydropteroate + L-Glutamate <=> ADP + Orthophosphate + Dihydrofolate (R02237, EC 6.3.2.12, 6.3.2.17). Catalysed by dihydrofolate synthase / folylpolyglutamate synthase: VIBHAR_03098.
Step 12: Dihydrofolate <=> Tetrahydrofolate. Tetrahydrofolate + NAD+ <=> Dihydrofolate + NADH + H+ (R00936, EC 1.5.1.3). Catalysed by dihydrofolate reductase: VIBHAR_00805. Alternatively: Tetrahydrofolate + NADP+ <=> Dihydrofolate + NADPH + H+ (R00939, EC 1.5.1.3). Catalysed by dihydrofolate reductase: VIBHAR_00805.

Thiamine biosynthesis, prokaryotes, AIR (+ DXP/tyrosine) => TMP/TPP (module M00127, complete in this genome):
Step 1: Sulfur-carrier protein => Adenylyl-[sulfur-carrier protein]. Sulfur-carrier protein + ATP <=> Adenylyl-[sulfur-carrier protein] + Diphosphate (R07459, EC 2.7.7.73). Catalysed by sulfur carrier protein ThiS adenylyltransferase: VIBHAR_00364.
Step 2: Adenylyl-[sulfur-carrier protein] => Thiocarboxy-[sulfur-carrier protein]. [Enzyme]-S-sulfanylcysteine + Adenylyl-[sulfur-carrier protein] + Reduced acceptor <=> AMP + Thiocarboxy-[sulfur-carrier protein] + [Enzyme]-cysteine + Acceptor (R07461, EC 2.8.1.4). Catalysed by tRNA uracil 4-sulfurtransferase: VIBHAR_01178.
Step 3: New starting compound: L-Tyrosine => Iminoglycine. L-Tyrosine + S-Adenosyl-L-methionine + Reduced acceptor <=> Iminoglycine + 4-Cresol + 5'-Deoxyadenosine + L-Methionine + Acceptor (R10246, EC 4.1.99.19). Catalysed by 2-iminoacetate synthase: VIBHAR_00361.
Step 4: 1-Deoxy-D-xylulose 5-phosphate + Iminoglycine + Thiocarboxy-[sulfur-carrier protein] => 2-[(2R,5Z)-2-Carboxy-4-methylthiazol-5(2H)-ylidene]ethyl phosphate. 1-Deoxy-D-xylulose 5-phosphate + Iminoglycine + Thiocarboxy-[sulfur-carrier protein] <=> 2-[(2R,5Z)-2-Carboxy-4-methylthiazol-5(2H)-ylidene]ethyl phosphate + Sulfur-carrier protein + 2 H2O (R10247, EC 2.8.1.10). Catalysed by thiazole synthase: VIBHAR_00362.
Step 5: 2-[(2R,5Z)-2-Carboxy-4-methylthiazol-5(2H)-ylidene]ethyl phosphate => 2-(2-Carboxy-4-methylthiazol-5-yl)ethyl phosphate. Reaction R09977. No gene is listed for this step.
Step 6: New starting compound: Aminoimidazole ribotide => 4-Amino-2-methyl-5-(phosphooxymethyl)pyrimidine. Aminoimidazole ribotide + S-Adenosyl-L-methionine <=> 4-Amino-2-methyl-5-(phosphooxymethyl)pyrimidine + 5'-Deoxyadenosine + L-Methionine + Formate + CO (R03472, EC 4.1.99.17). Catalysed by phosphomethylpyrimidine synthase: VIBHAR_00366.
Step 7: 4-Amino-2-methyl-5-(phosphooxymethyl)pyrimidine => 4-Amino-5-hydroxymethyl-2-methylpyrimidine diphosphate. ATP + 4-Amino-2-methyl-5-(phosphooxymethyl)pyrimidine <=> ADP + 4-Amino-5-hydroxymethyl-2-methylpyrimidine diphosphate (R04509, EC 2.7.4.7). Catalysed by hydroxymethylpyrimidine/phosphomethylpyrimidine kinase: VIBHAR_06838.
Step 8: 4-Amino-5-hydroxymethyl-2-methylpyrimidine diphosphate + 2-(2-Carboxy-4-methylthiazol-5-yl)ethyl phosphate => Thiamin monophosphate. 4-Amino-5-hydroxymethyl-2-methylpyrimidine diphosphate + 2-(2-Carboxy-4-methylthiazol-5-yl)ethyl phosphate <=> Thiamin monophosphate + Diphosphate + CO2 (R10712, EC 2.5.1.3). Catalysed by thiamine-phosphate pyrophosphorylase: VIBHAR_00365, VIBHAR_06844.
Step 9: Thiamin monophosphate => Thiamin diphosphate. ATP + Thiamin monophosphate <=> ADP + Thiamin diphosphate (R00617, EC 2.7.4.16). Catalysed by thiamine-monophosphate kinase: VIBHAR_01171.

Ubiquinone biosynthesis, O2-independent, prokaryotes, chorismate (+ polyprenyl-PP) => ubiquinol (module M00989, complete in this genome):
Step 1: Chorismate <=> 4-Hydroxybenzoate. Reaction R01302 (VIBHAR_00273), as in step 1 of module M00117.
Step 2: 4-Hydroxybenzoate + all-trans-Polyprenyl diphosphate => 4-Hydroxy-3-polyprenylbenzoate. Reaction R05000 (VIBHAR_00272), as in step 2 of module M00117.
Step 3: 4-Hydroxy-3-polyprenylbenzoate => 2-Polyprenylphenol. Reaction R04985 (VIBHAR_00334, VIBHAR_00787), as in step 3 of module M00117.
Step 4: 2-Polyprenylphenol => 2-Polyprenyl-6-hydroxyphenol. 2-Polyprenylphenol + Prephenate + Acceptor <=> 2-Polyprenyl-6-hydroxyphenol + Phenylpyruvate + CO2 + Reduced acceptor (R13439, EC 1.97.1.15). Catalysed by 2-(all-trans-polyprenyl)phenol 6-hydroxylase (prephenate) UbiU: VIBHAR_03388; 2-(all-trans-polyprenyl)phenol 6-hydroxylase (prephenate) UbiV: VIBHAR_03389.
Step 5: 2-Polyprenyl-6-hydroxyphenol => 2-Polyprenyl-6-methoxyphenol. Reaction R08769 (VIBHAR_02731), as in step 5 of module M00117.
Step 6: 2-Polyprenyl-6-methoxyphenol => 2-Methoxy-6-all-trans-polyprenyl-1,4-benzoquinol. 2-Polyprenyl-6-methoxyphenol + Prephenate + Acceptor <=> 2-Methoxy-6-all-trans-polyprenyl-1,4-benzoquinol + Phenylpyruvate + CO2 + Reduced acceptor (R13440, EC 1.97.1.15). Catalysed by 2-(all-trans-polyprenyl)phenol 6-hydroxylase (prephenate) UbiU: VIBHAR_03388; 2-(all-trans-polyprenyl)phenol 6-hydroxylase (prephenate) UbiV: VIBHAR_03389.
Step 7: 2-Methoxy-6-all-trans-polyprenyl-1,4-benzoquinol => 5-Methoxy-2-methyl-3-(all-trans-polyprenyl)benzene-1,4-diol. Reaction R09737 (VIBHAR_00562), as in step 7 of module M00117.
Step 8: 5-Methoxy-2-methyl-3-(all-trans-polyprenyl)benzene-1,4-diol => 3-Demethylubiquinol. 5-Methoxy-2-methyl-3-(all-trans-polyprenyl)benzene-1,4-diol + Prephenate + Acceptor <=> 3-Demethylubiquinol + Phenylpyruvate + CO2 + Reduced acceptor (R13441, EC 1.97.1.15). Catalysed by 2-(all-trans-polyprenyl)phenol 6-hydroxylase (prephenate) UbiU: VIBHAR_03388; 2-(all-trans-polyprenyl)phenol 6-hydroxylase (prephenate) UbiV: VIBHAR_03389.
Step 9: 3-Demethylubiquinol => Ubiquinol. Reaction R12657 (VIBHAR_02731), as in step 9 of module M00117.

Pyridoxal phosphate biosynthesis, erythrose-4P => pyridoxal-P (module M00124, complete in this genome):
Step 1: D-Erythrose 4-phosphate <=> 4-Phospho-D-erythronate. D-Erythrose 4-phosphate + NAD+ + H2O <=> 4-Phospho-D-erythronate + NADH + H+ (R01825, EC 1.2.1.72). Catalysed by D-erythrose 4-phosphate dehydrogenase: VIBHAR_03566.
Step 2: 4-Phospho-D-erythronate <=> 2-Oxo-3-hydroxy-4-phosphobutanoate. 4-Phospho-D-erythronate + NAD+ <=> 2-Oxo-3-hydroxy-4-phosphobutanoate + NADH + H+ (R04210, EC 1.1.1.290). Catalysed by erythronate-4-phosphate dehydrogenase: VIBHAR_03104.
Step 3: 2-Oxo-3-hydroxy-4-phosphobutanoate <=> O-Phospho-4-hydroxy-L-threonine. O-Phospho-4-hydroxy-L-threonine + 2-Oxoglutarate <=> 2-Oxo-3-hydroxy-4-phosphobutanoate + L-Glutamate (R05085, EC 2.6.1.52). Catalysed by phosphoserine aminotransferase: VIBHAR_02623.
Step 4: O-Phospho-4-hydroxy-L-threonine => 2-Amino-3-oxo-4-phosphonooxybutyrate. O-Phospho-4-hydroxy-L-threonine + NAD+ <=> 2-Amino-3-oxo-4-phosphonooxybutyrate + NADH + H+ (R05681, EC 1.1.1.262). Catalysed by 4-hydroxythreonine-4-phosphate dehydrogenase: VIBHAR_00809.
Step 5: 2-Amino-3-oxo-4-phosphonooxybutyrate => 3-Amino-2-oxopropyl phosphate. 2-Amino-3-oxo-4-phosphonooxybutyrate <=> 3-Amino-2-oxopropyl phosphate + CO2 (R07406, EC 1.1.1.262). Catalysed by 4-hydroxythreonine-4-phosphate dehydrogenase: VIBHAR_00809.
Step 6: 3-Amino-2-oxopropyl phosphate => Pyridoxine phosphate. 3-Amino-2-oxopropyl phosphate + 1-Deoxy-D-xylulose 5-phosphate <=> Pyridoxine phosphate + Orthophosphate + 2 H2O (R05838, EC 2.6.99.2). Catalysed by pyridoxine 5-phosphate synthase: VIBHAR_03533.
Step 7: Pyridoxine phosphate => Pyridoxal phosphate. Pyridoxine phosphate + Oxygen <=> Hydrogen peroxide + Pyridoxal phosphate (R00278, EC 1.4.3.5). Catalysed by pyridoxamine 5'-phosphate oxidase: VIBHAR_07092.

De novo pyrimidine biosynthesis, glutamine (+ PRPP) => UMP (module M00051, complete in this genome):
Step 1: L-Glutamine => Carbamoyl phosphate. 2 ATP + L-Glutamine + HCO3- + H2O <=> 2 ADP + Orthophosphate + L-Glutamate + Carbamoyl phosphate (R00575, EC 6.3.5.5). Catalysed by carbamoyl-phosphate synthase large subunit: VIBHAR_00913; carbamoyl-phosphate synthase small subunit: VIBHAR_00912.
